Phenylalanine metabolism in Klebsiella pneumoniae subsp pneumoniae KPNIH23
Subsystem of AGORA2 Klebsiella pneumoniae subsp pneumoniae KPNIH23, a genome-scale metabolic model of Klebsiella pneumoniae subsp pneumoniae KPNIH23, version 2.01. It holds 28 reactions and 55 genes.
Reactions are grouped by the subsystem they have in other AGORA2 strains.

1. 3-hydroxycinnamate hydroxylase (3HCINNMH), EC 1.14.13.-
   3-hydroxycinnamic acid + proton + Nicotinamide adenine dinucleotide - reduced + O2 -> 2,3-dihydroxicinnamic acid + Water + Nicotinamide adenine dinucleotide  (cytoplasm)
   Genes: KPNIH23_RS24750

2. 2,3-dihydroxycinnamate 1,2-dioxygenase (DHCINDO), EC 1.13.11.16
   2,3-dihydroxicinnamic acid + O2 -> proton + 2-hydroxy-6-ketononatrienedioate  (cytoplasm)
   Genes: KPNIH23_RS24745

3. 2-hydroxy-6-ketononotrienedioate hydrolase (HKNTDH), EC 3.7.1.14
   Water + 2-hydroxy-6-ketononatrienedioate -> Fumarate + proton + 2-Oxopent-4-enoate  (cytoplasm)
   Genes: KPNIH23_RS26190

4. 2-oxopent-4-enoate hydratase (OP4ENH), EC 4.2.1.80
   Water + 2-Oxopent-4-enoate -> 4-Hydroxy-2-oxopentanoate  (cytoplasm)
   Genes: KPNIH23_RS24735 or WP_002908598.1

5. 4-hydroxy-2-oxopentanoate aldolase (HOPNTAL), EC 4.1.3.39
   4-Hydroxy-2-oxopentanoate -> Acetaldehyde + Pyruvate  (cytoplasm)
   Genes: WP_004151836.1 or KPNIH23_RS24725 or WP_004151836.1 or KPNIH23_RS24725

6. 3-(3-hydroxy-phenyl)propionate hydroxylase (3HPPPNH), EC 1.14.13.-
   3-(3-hydroxy-phenyl)propionate + proton + Nicotinamide adenine dinucleotide - reduced + O2 -> 3-(2,3-Dihydroxyphenyl)propanoate + Water + Nicotinamide adenine dinucleotide  (cytoplasm)
   Genes: KPNIH23_RS24750

7. 2,3-dihydroxypheylpropionate 1,2-dioxygenase (HPPPNDO), EC 1.13.11.16
   3-(2,3-Dihydroxyphenyl)propanoate + O2 -> proton + 2-Hydroxy-6-oxonona-2,4-diene-1,9-dioate  (cytoplasm)
   Genes: KPNIH23_RS24745

8. 2-hydroxy-6-ketonona-2,4-dienedioic acid hydrolase (HKNDDH), EC 3.7.1.-
   Water + 2-Hydroxy-6-oxonona-2,4-diene-1,9-dioate -> proton + 2-Oxopent-4-enoate + Succinate  (cytoplasm)
   Genes: KPNIH23_RS26190

9. L-Arogenate hydro-lyase (AROH), EC 4.2.1.51
   L-Arogenate + proton -> Carbon dioxide + Water + L-phenylalanine  (cytoplasm)
   Genes: 1168064.3.221_14.peg

10. Phenylalanine Transaminase (PHETA1), EC 2.6.1.1, 2.6.1.42, 2.6.1.5, 2.6.1.57, 2.6.1.58, 2.6.1.9
   2-Oxoglutarate + L-phenylalanine <-> L-glutamate + keto-phenylpyruvate  (cytoplasm)
   Genes: 1168064.3.1119_21.peg or 1168064.3.1888_16.peg or 1168064.3.195_21.peg or 1168064.3.2220_21.peg or 1168064.3.3242_21.peg or 1168064.3.3246_16.peg or 1168064.3.3247_16.peg or 1168064.3.3390_21.peg or 1168064.3.4462_21.peg or 1168064.3.4920_20.peg or 1168064.3.5059_21.peg or 1168064.3.5060_21.peg

11. L-arogenate aminotransferase (LAGAT)
   L-Arogenate + 2-Oxoglutarate <-> L-glutamate + Prephenate  (cytoplasm)
   Genes: WP_004174227.1 or KPNIH23_RS08525

12. L-arogenate:2-oxoglutarate aminotransferase (LARGNAT), EC 2.6.1.57
   L-Arogenate + Oxaloacetate <-> L-aspartate + Prephenate  (cytoplasm)
   Genes: 1168064.3.1119_21.peg or 1168064.3.1888_16.peg or 1168064.3.195_21.peg or 1168064.3.2220_21.peg or 1168064.3.3242_21.peg or 1168064.3.3246_16.peg or 1168064.3.3247_16.peg or 1168064.3.3390_21.peg or 1168064.3.4462_21.peg or 1168064.3.4920_20.peg or 1168064.3.5059_21.peg or 1168064.3.5060_21.peg

13. prephenate dehydratase (PPNDH), EC 4.2.1.51
   proton + Prephenate -> Carbon dioxide + Water + keto-phenylpyruvate  (cytoplasm)
   Genes: 1168064.3.221_14.peg or 1168064.3.305_10_13.peg

14. Phenylpyruvate:Oxygen Oxidoreductase (Hydroxylating, Decarboxylating) (PPOR), EC 1.13.11.27
   O2 + keto-phenylpyruvate -> 2-Hydroxyphenylacetate + Carbon dioxide  (cytoplasm)
   Genes: WP_004151843.1 or KPNIH23_RS24790 or KPNIH23_RS24790 or WP_004151843.1

15. L-Phenylalanine Carboxy-Lyase (PHYCBOXL), EC 4.1.1.28, 4.1.1.53
   proton + L-phenylalanine -> Carbon dioxide + 2-phenylethanamine  (cytoplasm)
   Genes: KPNIH23_RS16035 or WP_004151857.1

16. L-Phenylalanine ammonia-lyase (PhAL)
   L-phenylalanine <-> trans-Cinnamate + Ammonium  (cytoplasm)
   Genes: WP_002895420.1 or KPNIH23_RS02785

17. 3-deoxy-D-arabino-heptulosonate 7-phosphate synthetase (DDPA), EC 4.1.2.15
   D-Erythrose 4-phosphate + Water + Phosphoenolpyruvate -> 2-Dehydro-3-deoxy-D-arabino-heptonate 7-phosphate + hydrogenphosphate  (cytoplasm)
   Genes: unknown gene and (KPNIH23_RS26280 or KPNIH23_RS24960 or KPNIH23_RS06055) and unknown gene

18. 3-dehydroquinate synthase (DHQS), EC 4.2.3.4
   2-Dehydro-3-deoxy-D-arabino-heptonate 7-phosphate -> 3-Dehydroquinate + hydrogenphosphate  (cytoplasm)
   Genes: WP_002920264.1 or KPNIH23_RS22155

19. 3-dehydroquinate dehydratase, irreversible (DHQTi), EC 4.2.1.10
   3-Dehydroquinate -> 3-Dehydroshikimate + Water  (cytoplasm)
   Genes: KPNIH23_RS12500 or KPNIH23_RS09445 or WP_002918732.1

20. shikimate dehydrogenase (SHK3Dr), EC 1.1.1.25
   3-Dehydroshikimate + proton + Nicotinamide adenine dinucleotide phosphate - reduced <-> Nicotinamide adenine dinucleotide phosphate + Shikimate  (cytoplasm)
   Genes: KPNIH23_RS11635 or KPNIH23_RS24780 or KPNIH23_RS01355 or KPNIH23_RS12510 or WP_002908801.1 or WP_002891619.1 or WP_002884583.1 or KPNIH23_RS18440 or WP_002888460.1 or WP_002919126.1

21. shikimate kinase (SHKK), EC 2.7.1.71
   ATP + Shikimate -> ADP + proton + Shikimate 5-phosphate  (cytoplasm)
   Genes: 1168064.3.1171_1.peg or 1168064.3.796_3.peg

22. 3-phosphoshikimate 1-carboxyvinyltransferase (PSCVT), EC 2.5.1.19
   Phosphoenolpyruvate + Shikimate 5-phosphate <-> 5-O-(1-Carboxyvinyl)-3-phosphoshikimate + hydrogenphosphate  (cytoplasm)
   Genes: 1168064.3.1100_6.peg

23. chorismate synthase (CHORS), EC 4.2.3.5
   5-O-(1-Carboxyvinyl)-3-phosphoshikimate -> chorismate + hydrogenphosphate  (cytoplasm)
   Genes: 1168064.3.2657_9.peg

24. chorismate mutase (CHORM), EC 5.4.99.5
   chorismate -> Prephenate  (cytoplasm)
   Genes: 1168064.3.303_10_23.peg or 1168064.3.305_10_13.peg

25. 3,4-dihydroxy-L-phenylalanine:oxygen oxidoreductase (deaminating) (DHLPHEOR)
   2 L-dopa <-> 2 3-(4-hydroxyphenyl)pyruvate + 2 Ammonium  (cytoplasm)

26. Melilotate 3-monooxygenase (MELTOX), EC 1.14.13.4
   proton + Melilotate + Nicotinamide adenine dinucleotide - reduced + O2 -> 3-(2,3-Dihydroxyphenyl)propanoate + Water + Nicotinamide adenine dinucleotide  (cytoplasm)
   Genes: KPNIH23_RS24750

27. Phenylacetaldehyde:NAD+ Oxidoreductase Phenylalanine Metabolism Styrene Degradation (r0545), EC 1.2.1.5
   Water + Nicotinamide adenine dinucleotide + phenylacetaldehyde -> 2 proton + Nicotinamide adenine dinucleotide - reduced + phenylacetate  (cytoplasm)
   Genes: WP_004151587.1 or KPNIH23_RS12040

28. Phenylacetate Coenzyme A Ligase (PACCOAL), EC 6.2.1.30
   ATP + Coenzyme A + phenylacetate -> AMP + phenylacetyl-CoA(4-) + Diphosphate  (cytoplasm)
   Genes: KPNIH23_RS11405

Genes: KPNIH23_RS24750, 1168064.3.221_14.peg, 1168064.3.303_10_23.peg, 1168064.3.305_10_13.peg, 1168064.3.2657_9.peg, KPNIH23_RS26280, KPNIH23_RS24960, KPNIH23_RS06055, KPNIH23_RS24745, WP_002920264.1, KPNIH23_RS22155, KPNIH23_RS12500, KPNIH23_RS09445, WP_002918732.1, KPNIH23_RS26190, WP_004151836.1, KPNIH23_RS24725, WP_004174227.1, KPNIH23_RS08525, 1168064.3.1119_21.peg, 1168064.3.1888_16.peg, 1168064.3.195_21.peg, 1168064.3.2220_21.peg, 1168064.3.3242_21.peg, 1168064.3.3246_16.peg, 1168064.3.3247_16.peg, 1168064.3.3390_21.peg, 1168064.3.4462_21.peg, 1168064.3.4920_20.peg, 1168064.3.5059_21.peg, 1168064.3.5060_21.peg, KPNIH23_RS24735, WP_002908598.1, KPNIH23_RS11405, KPNIH23_RS16035, WP_004151857.1, WP_004151843.1, KPNIH23_RS24790, 1168064.3.1100_6.peg, WP_002895420.1, KPNIH23_RS02785, KPNIH23_RS11635, KPNIH23_RS24780, KPNIH23_RS01355, KPNIH23_RS12510, WP_002908801.1, WP_002891619.1, WP_002884583.1, KPNIH23_RS18440, WP_002888460.1, WP_002919126.1, 1168064.3.1171_1.peg, 1168064.3.796_3.peg, WP_004151587.1, KPNIH23_RS12040